One subsystem of Gallimonas_sp944367465_corn_gapFilled_adapted (ParkinsonLab/Chicken_microbiome), a genome-scale metabolic model of an organism or community that the file does not name: 10 reactions and 4 genes.

1. ATP:alpha-D-glucose-1-phosphate adenylyltransferase, EC 2.7.7.27
   ATP + Glucose-1-phosphate <=> PPi + ADPglucose  (cytosol)
   Genes: k141_691_2808_3980

2. glycogen synthase (ADPGlc), EC 2.4.1.21
   ADPglucose + glycogen(n-1) => ADP + Glycogen  (cytosol)
   Genes: k141_691_5411_6808

3. 1,4-alpha-glucan branching enzyme, EC 2.4.1.18
   Amylose <=> Glycogen  (cytosol)
   Genes: k141_691_753_2615

4. alpha-D-Glucose 1-phosphate 1,6-phosphomutase, EC 5.4.2.2, 2.7.5.1
   Glucose-1-phosphate <=> D-glucose-6-phosphate  (cytosol)
   Genes: k141_796_343_1857

5. D-Ribose 1,5-phosphomutase, EC 5.4.2.2, 2.7.5.1
   Ribose 1-phosphate <=> ribose-5-phosphate  (cytosol)
   Genes: k141_796_343_1857

6. alpha-D-Hexose 1-phosphate 1,6-phosphomutase, EC 5.4.2.2, 2.7.5.1
   alpha-D-Hexose 1-phosphate <=> alpha-D-Hexose 6-phosphate  (cytosol)
   Genes: k141_796_343_1857

7. 1,4-alpha-glucan branching enzyme (glycogen -> bglycogen), EC 2.4.1.18
   branching glycogen => Glycogen  (cytosol)
   Genes: k141_691_753_2615

8. alpha-D-glucose 1,6-phosphomutase, EC 5.4.2.2, 2.7.5.1
   Glucose-1-phosphate <=> beta-D-Glucose 6-phosphate  (cytosol)
   Genes: k141_796_343_1857

9. D-Ribose 1,5-phosphomutase, EC 5.4.2.2, 2.7.5.1
   Ribose 1-phosphate <=> alpha-D-Ribose 5-phosphate  (cytosol)
   Genes: k141_796_343_1857

10. rxn90051_c0, EC 2.4.1.21
   H2O + 4 ATP + 4 Glucose-1-phosphate => 4 ADP + 4 PPi + glycogen(n-1)  (cytosol)
   Genes: k141_691_5411_6808

Subsystem: glycogen biosynthesis I (from ADP-D-Glucose)